Pseudomonas_aeruginosa_W25637_SEED_model (liaochen1988/Source_code_for_Pseudomonas_Metabolomics_Paper): Carbon fixation in photosynthetic organisms
Organism: Pseudomonas aeruginosa
5 reactions and 6 genes.
The model file names no subsystems; reactions are grouped by the subsystem or pathway that their identifiers have in BiGG, VMH, KEGG or MetaCyc, so a group may be only a fragment of its pathway.

- ATP + D-Ribulose5-phosphate <-> ADP + H+ + D-Ribulose 1,5-bisphosphate in the cytosol_0. ATP:D-ribulose-5-phosphate 1-phosphotransferase (EC 2.7.1.19), encoded by fig|287.6634.peg.4588.
- Sedoheptulose 1,7-bisphosphate <-> Glycerone-phosphate + D-Erythrose4-phosphate in the cytosol_0. Sedoheptulose 1,7-bisphosphate D-glyceraldehyde-3-phosphate-lyase (EC 4.1.2.-, 4.1.2.13), encoded by fig|287.6634.peg.601.
- D-fructose-6-phosphate + Glyceraldehyde3-phosphate <-> D-Xylulose5-phosphate + D-Erythrose4-phosphate in the cytosol_0. D Fructose 6 phosphate D glyceraldehyde 3 phosphate glycolaldehyde transferase (EC 2.2.1.1), encoded by fig|287.6634.peg.594.
- H2O + Sedoheptulose 1,7-bisphosphate -> Phosphate + Sedoheptulose7-phosphate in the cytosol_0. Sedoheptulose 1,7-bisphosphate 1-phosphohydrolase (EC 3.1.3.11, 3.1.3.37), encoded by fig|287.6634.peg.6.
- Phosphate + D-fructose-6-phosphate -> H2O + Acetylphosphate + D-Erythrose4-phosphate in the cytosol_0. D fructose 6 phosphate D erythrose 4 phosphate lyase adding phosphate acetyl phosphate forming (EC 4.1.2.22), encoded by fig|287.6634.peg.5494 or fig|287.6634.peg.1500.

Genes: fig|287.6634.peg.4588, fig|287.6634.peg.601, fig|287.6634.peg.6, fig|287.6634.peg.5494, fig|287.6634.peg.1500, fig|287.6634.peg.594